One subsystem of 2572075.3 (emmamglass/Bacterial_Pathogens_GENRE_Database), a genome-scale metabolic model of Campylobacter jejuni: 7 reactions and 7 genes.
The model file names no subsystems; reactions are grouped by the subsystem or pathway that their identifiers have in BiGG, VMH, KEGG or MetaCyc, so a group may be only a fragment of its pathway.
The model names genes by KEGG entries, such as kpul:GXN76_01950. These are probably homologs, not this organism's own genes.

- O-[S-(6-methoxycarbonylhexanoyl)pantetheine-4'-phosphoryl]-L-serine(1-) residue + H2O <=> 7-Hydroxy-7-oxoheptanoyl-[acyl-carrier protein] + Methanol in the cytosol. Pimelyl-[Acyl-Carrier Protein] Methyl Ester Hydrolase (EC 3.1.1.85), encoded by cje:Cj0305c.
- S-Adenosyl-L-methionine + Malonyl-CoA <=> Malonyl-CoA methyl ester + S-Adenosyl-homocysteine in the cytosol. S-Adenosyl-L-Methionine:Malonyl-Coa O-Methyltransferase (EC 2.1.1.197), encoded by cje:Cj0304c or kpul:GXN76_01950.
- BIOT + ATP => Biotinyl-5-AMP + PPi in the cytosol. Biotin:CoA ligase (AMP-forming) (EC 6.2.1.11, 6.3.4.10, 6.3.4.11), encoded by cje:Cj0099.
- Apo-[carboxylase] + Biotinyl-5-AMP <=> AMP + 2 H+ + Holo-[carboxylase] in the cytosol. Biotinyl-5'-AMP:apo-[carboxylase] ligase (AMP-forming) (EC 6.3.4.10, 6.3.4.11, 6.3.4.15), encoded by cje:Cj0099.
- Pimeloyl-CoA + L-Alanine + H+ <=> 8-Amino-7-oxononanoate + CoA + CO2 in the cytosol. 6-Carboxyhexanoyl-Coa:L-Alanine C-Carboxyhexanoyltransferase (Decarboxylating) (EC 2.3.1.47), encoded by cje:Cj0306c.
- 8-Amino-7-oxononanoate + S-Adenosyl-L-methionine <=> 7-8-Diaminononanoate + S-Adenosyl-4-methylthio-2-oxobutanoate in the cytosol. 7,8-diaminonanoate transaminase (EC 2.6.1.62), encoded by cje:Cj0307.
- ATP + CO2 + 7-8-Diaminononanoate => Dethiobiotin + ADP + Phosphate + 3 H+ in the cytosol. 7,8-Diaminononanoate:carbon-dioxide cyclo-ligase (EC 6.3.3.3), encoded by cje:Cj0308c.

Subsystem: Biotin metabolism